Citrate cycle (TCA cycle) in Bacteroidales bacterium UBA3300
Subsystem of 1950481.0 (lanl/friendlyNets), a genome-scale metabolic model of Bacteroidales bacterium UBA3300. It holds 8 reactions and 9 genes.
The model file names no subsystems; reactions are grouped by the subsystem or pathway that their identifiers have in BiGG, VMH, KEGG or MetaCyc, so a group may be only a fragment of its pathway.

1. (S)-malate:NAD+ oxidoreductase, EC 1.1.1.299, 1.1.1.37
   L-Malate + NAD <-> NADH + Oxaloacetate + H+  (cytosol)
   Genes: MDA3822586.1

2. acetyl-CoA:oxaloacetate C-acetyltransferase (thioester-hydrolysing), EC 2.3.3.1, 2.3.3.16, 2.3.3.3
   H2O + Acetyl-CoA + Oxaloacetate -> CoA + H+ + Citrate  (cytosol)
   Genes: MDA3821017.1 or MDA3821109.1

3. citrate hydro-lyase (cis-aconitate-forming), EC 4.2.1.3, 4.2.1.4
   Citrate <-> H2O + cis-Aconitate  (cytosol)
   Genes: MDA3821240.1 or MDA3823252.1

4. isocitrate hydro-lyase (cis-aconitate-forming), EC 4.2.1.3
   Isocitrate <-> cis-Aconitate + H2O  (cytosol)
   Genes: MDA3821240.1 or MDA3823252.1

5. Succinate:CoA ligase (ADP-forming), EC 6.2.1.5
   ATP + CoA + Succinate -> Succinyl-CoA + ADP + Phosphate  (cytosol)
   Genes: MDA3823080.1

6. 2-oxoglutarate:ferredoxin oxidoreductase (decarboxylating), EC 1.2.7.3
   CoA + 2-Oxoglutarate + 2 Oxidizedferredoxin -> CO2 + H+ + Succinyl-CoA + 2 Reducedferredoxin  (cytosol)
   Genes: MDA3823816.1 or MDA3823817.1 or MDA3823816.1

7. 3-Carboxy-1-hydroxypropyl-ThPP:lipoamde, EC 1.2.4.2
   3-Carboxy-1-hydroxypropyl-ThPP + Lipoamide <-> S-Succinyldihydrolipoamide + TPP  (cytosol)
   Genes: MDA3821465.1

8. 2-Oxoglutarate:Thiamin diphosphate 2-oxidoreductase(decarboxylating, EC 1.2.4.2
   2-Oxoglutarate + TPP + H+ -> CO2 + 3-Carboxy-1-hydroxypropyl-ThPP  (cytosol)
   Genes: MDA3821465.1

Genes: MDA3821465.1, MDA3822586.1, MDA3823080.1, MDA3821240.1, MDA3823252.1, MDA3821017.1, MDA3821109.1, MDA3823816.1, MDA3823817.1